One subsystem of 28025.291 (emmamglass/ProbioticsAndWomensHealth), a genome-scale metabolic model of Bifidobacterium animalis: 14 reactions and 11 genes.
The model file names no subsystems; reactions are grouped by the subsystem or pathway that their identifiers have in BiGG, VMH, KEGG or MetaCyc, so a group may be only a fragment of its pathway.
Identifiers like blc:Balac_0356 are KEGG genes, often of other species, which seem to stand in for this genome's matching genes.

reaction | equation | compartment | EC | gene rule | PMID
5-Formyltetrahydrofolate Cyclo-Ligase | 5-Formyltetrahydrofolate + ATP -> ADP + Phosphate + 5-10-Methenyltetrahydrofolate | cytosol | 6.3.3.2 | blc:Balac_0356 or lpil:LIP_0154 | -
N2-Formyl-N1-(5-phospho-D-ribosyl)glycinamide formyltransferase | N-Formyl-GAR + 2 H+ + Tetrahydrofolate <-> 5-10-Methenyltetrahydrofolate + GAR + H2O | cytosol | 2.1.2.2 | bla:BLA_1142 | -
Methenyltetrahydrofolate Cyclohydrolase | H+ + 10-Formyltetrahydrofolate <-> H2O + 5-10-Methenyltetrahydrofolate | cytosol | 3.5.4.9 | bla:BLA_1499 | -
Methylenetetrahydrofolate Dehydrogenase (Nadp+) | NADPH + 5-10-Methenyltetrahydrofolate <-> NADP + 5-10-Methylenetetrahydrofolate | cytosol | 1.5.1.5 | bla:BLA_1499 | -
5-Methyltetrahydrofolate:Nad+ Oxidoreductase | NADH + H+ + 5-10-Methylenetetrahydrofolate <-> 5-Methyltetrahydrofolate + NAD | cytosol | 1.5.1.20 | bbc:BLC1_0843 | -
5,10-methylenetetrahydrofolate reductase (FADH)-(NADP) | NADPH + H+ + 5-10-Methylenetetrahydrofolate <-> NADP + 5-Methyltetrahydrofolate | cytosol | 1.5.1.20 | bbc:BLC1_0843 | -
10-Formyltetrahydrofolate:L-methionyl-tRNA N-formyltransferase | L-Methionyl-tRNA + 10-Formyltetrahydrofolate <-> N-Formylmethionyl-tRNA + H+ + Tetrahydrofolate | cytosol | 2.1.2.9 | thep:DYI95_004580 or exm:U719_10860 or ean:Eab7_1776 or bla:BLA_1162 | -
Formate--Tetrahydrofolate Ligase | ATP + Formate + Tetrahydrofolate <-> ADP + Phosphate + 10-Formyltetrahydrofolate | cytosol | 6.3.4.3 | bla:BLA_0218 | -
5,6,7,8-Tetrahydrofolate:Nadp+ Oxidoreductase | Folate + 2 NADPH + 2 H+ <-> 2 NADP + Tetrahydrofolate | cytosol | 1.5.1.3 | bla:BLA_0435 | -
5,6,7,8-tetrahydrofolate:NADP+ oxidoreductase | NADP + Tetrahydrofolate <-> NADPH + H+ + Dihydrofolate | cytosol | 1.5.1.3 | bla:BLA_0435 | -
Dihydrofolate:NAD+ oxidoreductase | NAD + Dihydrofolate <-> NADH + H+ + Folate | cytosol | 1.5.1.3 | bla:BLA_0435 | -
5,6,7,8-Tetrahydrofolate:NAD+ oxidoreductase | 2 NAD + Tetrahydrofolate <-> 2 NADH + 2 H+ + Folate | cytosol | 1.5.1.3 | bla:BLA_0435 | -
Dihydrofolate:NADP+ oxidoreductase | NADP + Dihydrofolate <-> NADPH + H+ + Folate | cytosol | 1.5.1.3 | bla:BLA_0435 | -
5,6,7,8-Tetrahydrofolate:NAD+ oxidoreductase | NADH + H+ + Dihydrofolate <-> NAD + Tetrahydrofolate | cytosol | 1.5.1.3 | bla:BLA_0435 | -

Genes: bbc:BLC1_0843, bla:BLA_1142, blc:Balac_0356, lpil:LIP_0154, thep:DYI95_004580, exm:U719_10860, ean:Eab7_1776, bla:BLA_1162, bla:BLA_0218, bla:BLA_0435, bla:BLA_1499

Subsystem: One carbon pool by folate